One subsystem of AGORA2 Streptococcus pneumoniae SV35, a genome-scale metabolic model of Streptococcus pneumoniae SV35, version 2.01: 22 reactions and 15 genes.

1. Carbamoyl-Phosphate Synthase (Glutamine-Hydrolysing), EC 6.3.5.5
   2 ATP + L-glutamine + Water + Bicarbonate → 2 ADP + Carbamoyl phosphate + L-glutamate + 2 proton + hydrogenphosphate  (cytosol)
   Genes: 497738.3.1367_1.peg or 497738.3.1368_4.peg

2. aspartate carbamoyltransferase, EC 2.1.3.2
   L-aspartate + Carbamoyl phosphate → N-Carbamoyl-L-aspartate + proton + hydrogenphosphate  (cytosol)
   Genes: 497738.3.1369_5.peg

3. Dihydroorotase, EC 3.5.2.3
   (S)-dihydroorotate + Water ⇌ N-Carbamoyl-L-aspartate + proton  (cytosol)
   Genes: 497738.3.1266_6.peg

4. CTP Synthase (Glutamine), EC 6.3.4.2
   ATP + L-glutamine + Water + UTP → ADP + CTP + L-glutamate + 2 proton + hydrogenphosphate  (cytosol)
   Genes: 497738.3.645_19.peg

5. Fumarate dependent DHORD, EC 1.3.98.1
   (S)-dihydroorotate + Fumarate → Orotate + Succinate  (cytosol)
   Genes: 497738.3.880_9.peg

6. Orotidine-5-phosphate pyrophosphate phosphoribosyltransferase, EC 2.4.2.10
   Orotate + 5-Phospho-alpha-D-ribose 1-diphosphate → Orotidine 5-phosphate + Diphosphate  (cytosol)
   Genes: 497738.3.820_13.peg

7. Orotidine-5-Phosphate Decarboxylase, EC 4.1.1.23
   proton + Orotidine 5-phosphate → Carbon dioxide + UMP  (cytosol)
   Genes: 497738.3.819_14.peg

8. Uridine Kinase (ATP:Uridine), EC 2.7.1.213, 2.7.1.48
   ATP + Uridine → ADP + proton + UMP  (cytosol)
   Genes: CGSSPSV35_RS09825

9. cytidine kinase (dCTP:Cytidine), EC 2.7.1.48
   Cytidine + dCTP → CMP + dCDP + proton  (cytosol)
   Genes: CGSSPSV35_RS09825

10. cytidine kinase (dUTP:Cytidine), EC 2.7.1.48
   Cytidine + dUTP → CMP + dUDP + proton  (cytosol)
   Genes: CGSSPSV35_RS09825

11. cytidine kinase (dATP:Cytidine), EC 2.7.1.48
   Cytidine + dATP → CMP + dADP + proton  (cytosol)
   Genes: CGSSPSV35_RS09825

12. cytidine kinase (dGTP:Cytidine), EC 2.7.1.48
   Cytidine + dGTP → CMP + dGDP + proton  (cytosol)
   Genes: CGSSPSV35_RS09825

13. cytidine kinase (dTTP:Cytidine), EC 2.7.1.48
   Cytidine + dTTP → CMP + dTDP + proton  (cytosol)
   Genes: CGSSPSV35_RS09825

14. uridine kinase (GTP:Uridine), EC 2.7.1.48
   GTP + Uridine → GDP + proton + UMP  (cytosol)
   Genes: CGSSPSV35_RS09825

15. uridine kinase (ITP:Uridine), EC 2.7.1.48
   ITP(3-) + Uridine → proton + IDP(3-) + UMP  (cytosol)
   Genes: CGSSPSV35_RS09825

16. uridine kinase (UTP:Uridine), EC 2.7.1.48
   Uridine + UTP → proton + UDP + UMP  (cytosol)
   Genes: CGSSPSV35_RS09825

17. uridine kinase (dCTP:Uridine), EC 2.7.1.48
   dCTP + Uridine → dCDP + proton + UMP  (cytosol)
   Genes: CGSSPSV35_RS09825

18. uridine kinase (dUTP:Uridine), EC 2.7.1.48
   dUTP + Uridine → dUDP + proton + UMP  (cytosol)
   Genes: CGSSPSV35_RS09825

19. uridine kinase (dATP:Uridine), EC 2.7.1.48
   dATP + Uridine → dADP + proton + UMP  (cytosol)
   Genes: CGSSPSV35_RS09825

20. uridine kinase (dGTP:Uridine), EC 2.7.1.48
   dGTP + Uridine → dGDP + proton + UMP  (cytosol)
   Genes: CGSSPSV35_RS09825

21. uridine kinase (dTTP:Uridine), EC 2.7.1.48
   dTTP + Uridine → dTDP + proton + UMP  (cytosol)
   Genes: CGSSPSV35_RS09825

22. yUMP synthetase, EC 4.2.1.70
   alpha-D-Ribose 5-phosphate + uracil ⇌ Water + Pseudouridine 5-phosphate  (cytosol)
   Genes: (CGSSPSV35_RS11840 and CGSSPSV35_RS09835) or (CGSSPSV35_RS08620 and unknown genes and (CGSSPSV35_RS05900 or CGSSPSV35_RS07495) and CGSSPSV35_RS04545 and unknown gene)

Subsystem: Pyrimidine synthesis